Cardiolipin Biosynthesis CL(18:4(6Z,9Z,12Z,15Z)/16:1(9Z)/18:4(6Z,9Z,12Z,15Z)/20:5(5Z,8Z,11Z,14Z,17Z)) (SMP0659872)

Organism: Rattus norvegicus
Category: Metabolite Pathway / Metabolic

Description
Cardiolipin (CL) is an important component of the inner mitochondrial membrane where it constitutes about 20% of the total lipid composition. It is essential for the optimal function of numerous enzymes that are involved in mitochondrial energy metabolism (Wikipedia). Cardiolipin biosynthesis occurs mainly in the mitochondria, but there also exists an alternative synthesis route for CDP-diacylglycerol that takes place in the endoplasmic reticulum. This second route may supplement this pathway. All membrane-localized enzymes are coloured dark green in the image. First, dihydroxyacetone phosphate (or glycerone phosphate) from glycolysis is used by the cytosolic enzyme glycerol-3-phosphate dehydrogenase [NAD(+)] to synthesize sn-glycerol 3-phosphate. Second, the mitochondrial outer membrane enzyme glycerol-3-phosphate acyltransferase esterifies an acyl-group to the sn-1 position of sn-glycerol 3-phosphate to form 1-acyl-sn-glycerol 3-phosphate (lysophosphatidic acid or LPA). Third, the enzyme 1-acyl-sn-glycerol-3-phosphate acyltransferase converts LPA into phosphatidic acid (PA or 1,2-diacyl-sn-glycerol 3-phosphate) by esterifying an acyl-group to the sn-2 position of the glycerol backbone. PA is then transferred to the inner mitochondrial membrane to continue cardiolipin synthesis. Fourth, magnesium-dependent phosphatidate cytidylyltransferase catalyzes the conversion of PA into CDP-diacylglycerol. Fifth, CDP-diacylglycerol--glycerol-3-phosphate 3-phosphatidyltransferase synthesizes phosphatidylglycerophosphate (PGP). Sixth, phosphatidylglycerophosphatase and protein-tyrosine phosphatase dephosphorylates PGP to form phosphatidylglycerol (PG). Last, cardiolipin synthase catalyzes the synthesis of cardiolipin by transferring a phosphatidyl group from a second CDP-diacylglycerol to PG. It requires a divalent metal cation cofactor.

References
PMID 15057822, PMID 22673903, PMID 15489334, PMID 15632090